Path2Models BMID000000140841: D-Alanine metabolism
Organism: Macrococcus caseolyticus (strain JCSC5402)
3 reactions and 8 genes.
The model assigns no subsystems; reactions are grouped by the KEGG pathway of their KEGG reaction, so a group may be only a fragment of its pathway. Arrows are two-way because the pipeline did not curate directions.

- H(+) + D-alanyl-D-alanine + ADP + phosphate <=> 2 D-alanine zwitterion + ATP in the intracellular. D-alanine:D-alanine ligase (ADP-forming) (EC 6.3.2.4), encoded by MCCL_1741 or MetaCyc_GI03_1791_MONOMER. KEGG R01150.
- D-alanine zwitterion <=> L-alanine zwitterion in the intracellular. alanine racemase (EC 5.1.1.1), encoded by MCCL_1054 or MCCL_1734 or MetaCyc_GI03_1065_MONOMER or MetaCyc_GI03_1784_MONOMER. KEGG R00401.
- H(+) + diphosphate(3-) + AMP + O-D-alanyl-poly(ribitol phosphate) <=> D-alanine zwitterion + poly(ribitol phosphate) + ATP in the intracellular. D-Alanine:poly(ribitol phosphate) ligase (AMP-forming) (EC 6.1.1.13), encoded by MCCL_0560 or MetaCyc_GI03_573_MONOMER. KEGG R02718.

Genes: MCCL_1741, MetaCyc_GI03_1791_MONOMER, MCCL_1054, MCCL_1734, MetaCyc_GI03_1065_MONOMER, MetaCyc_GI03_1784_MONOMER, MCCL_0560, MetaCyc_GI03_573_MONOMER